Path2Models BMID000000140458: Aminobenzoate degradation
Organism: Pseudomonas putida S16
5 reactions and 12 genes.
The model assigns no subsystems; reactions are grouped by the KEGG pathway of their KEGG reaction, so a group may be only a fragment of its pathway. Arrows are two-way because the pipeline did not curate directions.

1. (S)-3-Hydroxybutanoyl-CoA hydro-lyase (MNXR1863_i), EC 4.2.1.-, 4.2.1.116, 4.2.1.17, 4.2.1.55
   H2O + crotonoyl-CoA(4-) ⇌ (S)-3-hydroxybutanoyl-CoA(4-)  (intracellular)
   Genes: PPS_1486 or PPS_1699 or PPS_1829 or PPS_2687 or PPS_3434 or MetaCyc_GH0R_1472_MONOMER or MetaCyc_GH0R_2650_MONOMER or MetaCyc_GH0R_3392_MONOMER

2. Anthranilate,NADH:oxygen oxidoreductase (1,2-hydroxylating, deaminating, decarboxylating) (MNXR6101_i), EC 1.14.12.1
   3 H(+) + NADH(2-) + anthranilate + dioxygen ⇌ CO(2) + NH4(+) + catechol + NAD(+)  (intracellular)
   Genes: PPS_2607

3. Anthranilate,NADPH:oxygen oxidoreductase (1,2-hydroxylating, deaminating, decarboxylating) (MNXR5836_i), EC 1.14.12.1
   3 H(+) + anthranilate + dioxygen + NADPH ⇌ CO(2) + NH4(+) + catechol + NADP(+)  (intracellular)
   Genes: PPS_2607

4. Acylamide aminohydrolase (MNXR9831_i), EC 3.5.1.13, 3.5.1.4, 3.5.5.1
   H2O + benzamide ⇌ NH4(+) + benzoate  (intracellular)
   Genes: PPS_2821 or PPS_2983

5. 4-Hydroxybenzoate:CoA ligase (AMP-forming) (MNXR8588_i), EC 6.2.1.27
   diphosphate(3-) + AMP + 4-hydroxybenzoyl-CoA(4-) ⇌ CoA + 4-hydroxybenzoate + ATP  (intracellular)
   Genes: PPS_3999